# Bacterial secretion system - Campylobacter fetus subsp. fetus 82-40
KEGG pathway cff03070
Organism: Campylobacter fetus subsp. fetus 82-40 (Prokaryotes > Bacteria > Campylobacterota > Campylobacter)
The steps and any description are KEGG's general ones. This genome's genes are matched to them by orthology.
Class: Environmental Information Processing > Membrane transport

Genes:
- CFF8240_0457: SapF [K12340]
- CFF8240_1007: type II and III secretion system protein [K02453]
- CFF8240_1011: type II secretion system protein [K02455]
- CFF8240_1480: transformation system protein [K02456]
- CFF8240_0864: prokaryotic N-terminal methylation motif domain protein [K02456]
- CFF8240_1010: type II secretion system protein E [K02454; EC 7.4.2.8]
- secD (CFF8240_0728): protein-export membrane protein SecD [K03072]
- secF (CFF8240_0729): protein-export membrane protein SecF [K03074]
- secE (CFF8240_1322): preprotein translocase, SecE subunit [K03073]
- CFF8240_1783: protein-export membrane protein [K03075]
- CFF8240_0053: preprotein translocase, SecY subunit [K03076]
- yajC (CFF8240_0727): preprotein translocase, YajC subunit [K03210]
- CFF8240_0553: inner membrane protein, 60 kDa [K03217]
- secA (CFF8240_0576): preprotein translocase, SecA subunit [K03070; EC 7.4.2.8]
- ftsY (CFF8240_0499): signal recognition particle-docking protein FtsY [K03110]
- ffh (CFF8240_1039): signal recognition particle protein [K03106; EC 3.6.5.4]
- CFF8240_1435: conserved domain protein [K03116]
- CFF8240_1119: sec-independent translocase [K03117]
- tatC (CFF8240_1120): twin arginine-targeting protein translocase TatC [K03118]
